One subsystem of Generated by homology with MetaCyc database (JunGeng/Microbiota-D3), a genome-scale metabolic model of Lactobacillus johnsonii ATCC 33200: 8 reactions and 8 genes.

reaction | equation | compartment | EC | gene rule | PMID
glutamate racemase | L-glutamate <-> D-glutamate | system | 5.1.1.3 | WP_004895666.1 | -
UDP-N-acetylmuramoylalanine--D-glutamate ligase;UDP-N-acetylmuramoyl-L-alaninemdashD-glutamate ligase | ATP + UDP-N-acetyl-alpha-D-muramoyl-L-alanine + D-glutamate -> ADP + H+ + phosphate + UDP-N-acetyl-alpha-D-muramoyl-L-alanyl-D-glutamate | system | 6.3.2.9 | WP_004894241.1 | -
UDP-N-acetylmuramoyl-L-alanyl-D-glutamate--L-lysine ligase;UDP-N-acetylmuramoyl-L-alanyl-D-glutamate--lysine ligase | ATP + L-lysine + UDP-N-acetyl-alpha-D-muramoyl-L-alanyl-D-glutamate -> ADP + UDP-N-acetyl-alpha-D-muramoyl-L-alanyl-gamma-D-glutamyl-L-lysine + H+ + phosphate | system | 6.3.2.7 | WP_034525396.1 | -
UDP-N-acetylmuramoyl-tripeptide--D-alanyl-D-alanine ligase | ATP + UDP-N-acetyl-alpha-D-muramoyl-L-alanyl-gamma-D-glutamyl-L-lysine + D-alanyl-D-alanine -> ADP + UDP-N-acetyl-alpha-D-muramoyl-L-alanyl-gamma-D-glutamyl-L-lysyl-D-alanyl-D-alanine + H+ + phosphate | system | 6.3.2.10 | WP_004895932.1 | -
D-alanine-D-alanine ligase;D-alaninemdashD-alanine ligase;D-alanine--D-alanine ligase;D-alanine:D-alanine ligase | ATP + 2 D-alanine -> ADP + D-alanyl-D-alanine + H+ + phosphate | system | 6.3.2.4 | WP_034525294.1 | -
UDP-N-acetylglucosamine 1-carboxyvinyltransferase;UDP-N-acetylglucosamine enolpyruvyl transferase | phosphoenolpyruvate + UDP-N-acetyl-alpha-D-glucosamine -> phosphate + UDP-N-acetyl-alpha-D-glucosamine-enolpyruvate | system | 2.5.1.7 | WP_004895972.1 | -
UDP-N-acetylenolpyruvylglucosamine reductase;UDP-N-acetylenolpyruvoylglucosamine reductase | NADPH + H+ + UDP-N-acetyl-alpha-D-glucosamine-enolpyruvate -> NADP+ + UDP-N-acetyl-alpha-D-muramate | system | 1.3.1.98 | WP_004893987.1 | -
UDP-N-acetylmuramatemdashL-alanine ligase;UDP-N-acetylmuramate--L-alanine ligase;UDP-N-acetylmuramoyl--L-alanine ligase | ATP + L-alanine + UDP-N-acetyl-alpha-D-muramate -> ADP + UDP-N-acetyl-alpha-D-muramoyl-L-alanine + H+ + phosphate | system | 6.3.2.8 | WP_004893636.1 | -

Subsystem: UDP-N-acetylmuramoyl-pentapeptide biosynthesis II (lysine-containing)